Alternate Carbon and Nitrogen source, Dipeptide Metabolism in an organism or community that the file does not name
Subsystem of SRR9222218.asm1 (Gibbons-Lab/2021_microbiome_course_data), a genome-scale metabolic model of an organism or community that the file does not name. It holds 6 reactions and 2 genes.
The model file names no subsystems; reactions are grouped by the subsystem or pathway that their identifiers have in BiGG, VMH, KEGG or MetaCyc, so a group may be only a fragment of its pathway.

1. 1 Pyrroline 2 carboxylate cyclation
   5-Amino-2-oxopentanoate <-> 1-Pyrroline-2-carboxylate + H2O + H+  (cytosol)
   Genes: none (spontaneous)

2. Beta Alaninamide amidohydrolase
   Beta Alaninamide + H2O -> Beta-Alanine + Ammonium  (cytosol)
   Genes: k141_195_87 or k141_68_8

3. Beta alanine L alanine dipeptidase
   Beta alanylL alanine + H2O -> D-Alanine + L-Alanine  (cytosol)
   Genes: k141_195_87

4. Beta alanine beta alanine dipeptidase
   Beta alanyl beta alanine + H2O -> 2 D-Alanine  (cytosol)
   Genes: k141_195_87

5. Beta alanine L glycine dipeptidase
   Beta alanylL glycine + H2O -> D-Alanine + Glycine  (cytosol)
   Genes: k141_195_87

6. Beta alanine L leucine dipeptidase
   Beta alanylL leucine + H2O -> D-Alanine + L-Leucine  (cytosol)
   Genes: k141_195_87